output_pathwaytools_UTI89 (PaulineGHG/aucomana): adenine and adenosine salvage III
Organism: an organism or community that the file does not name
4 reactions and 4 genes.

1. adenosine deaminase (ADENODEAMIN-RXN)
   adenosine + H+ + H2O -> inosine + ammonium  (cytosol)
   Genes: UTI89_C1811

2. purine nucleoside phosphorylase (INOPHOSPHOR-RXN)
   inosine + phosphate <-> hypoxanthine + α-D-ribose-1-phosphate  (cytosol)
   Genes: UTI89_C5155

3. xanthine-guanine phosphoribosyltransferase (HYPOXANPRIBOSYLTRAN-RXN)
   hypoxanthine + 5-phospho-α-D-ribose 1-diphosphate -> IMP + diphosphate  (cytosol)
   Genes: (UTI89_C0278) or (UTI89_C0138)

4. purine nucleoside phosphorylase (ADENPHOSPHOR-RXN)
   adenosine + phosphate <-> adenine + α-D-ribose-1-phosphate  (cytosol)
   Genes: UTI89_C5155